Gut microbiome atlas model msp_0637: genome-scale metabolic model of Alistipes sp. Marseille-P2431 (metagenomic species pangenome msp_0637)
An automatically built model of a metagenomic species pangenome from the Human Gut Microbiome Atlas. It has no gene rules.

The model has 1217 reactions, 1234 metabolites and 0 genes. Metabolites by compartment: cytosol 1098, boundary 135, extracellularC 1.
The model file names no subsystems; reactions are grouped by the subsystem or pathway that their identifiers have in BiGG, VMH, KEGG or MetaCyc, so a group may be only a fragment of its pathway.

Subsystems (reactions, genes):
- Reactions with no subsystem: 323, 0
- Transport: 146, 0
- Exchange and demand reactions: 127, 0
- Fatty acid biosynthesis: 45, 0
- Purine metabolism: 43, 0
- Pyrimidine metabolism: 33, 0
- Metabolism of xenobiotics by cytochrome P450: 18, 0
- Pentose and glucuronate interconversions: 17, 0
- Aminoacyl-tRNA biosynthesis: 16, 0
- Amino sugar and nucleotide sugar metabolism: 15, 0
- Glycine, serine and threonine metabolism: 15, 0
- Galactose metabolism: 15, 0
- One carbon pool by folate: 14, 0
- Starch and sucrose metabolism: 13, 0
- Cysteine and methionine metabolism: 13, 0
- Lysine biosynthesis: 13, 0
- Nicotinate and nicotinamide metabolism: 12, 0
- Alanine, aspartate and glutamate metabolism: 12, 0
- Pyruvate metabolism: 12, 0
- Arginine and proline metabolism: 12, 0
- Porphyrin and chlorophyll metabolism: 11, 0
- Valine, leucine and isoleucine biosynthesis: 11, 0
- Pentose phosphate pathway: 11, 0
- Pantothenate and CoA biosynthesis: 10, 0
- Glycolysis / Gluconeogenesis: 10, 0
- Glycerolipid metabolism: 10, 0
- Terpenoid backbone biosynthesis: 10, 0
- Phenylalanine, tyrosine and tryptophan biosynthesis: 9, 0
- Valine, leucine and isoleucine degradation: 9, 0
- Drug metabolism - other enzymes: 9, 0
- Folate biosynthesis: 8, 0
- Glycerophospholipid metabolism: 8, 0
- Propanoate metabolism: 8, 0
- Fatty Acid Degradation: 8, 0
- Glyoxylate and dicarboxylate metabolism: 7, 0
- Thiamine metabolism: 7, 0
- Phenylalanine metabolism: 7, 0
- Butanoate metabolism: 7, 0
- Riboflavin metabolism: 6, 0
- Histidine metabolism: 6, 0
- Streptomycin biosynthesis: 5, 0
- Glutathione metabolism: 5, 0
- Sphingolipid metabolism: 5, 0
- Peptidoglycan biosynthesis: 5, 0
- Nitrogen metabolism: 4, 0
- Vitamin B6 metabolism: 4, 0
- D-Glutamine and D-glutamate metabolism: 4, 0
- beta-Alanine metabolism: 4, 0
- Tryptophan metabolism: 4, 0
- Tyrosine metabolism: 4, 0
- Fructose and mannose metabolism: 4, 0
- Primary bile acid biosynthesis: 4, 0
- Steroid hormone biosynthesis: 4, 0
- Taurine and hypotaurine metabolism: 3, 0
- Citrate cycle (TCA cycle): 3, 0
- Sulfur metabolism: 3, 0
- Benzoate degradation: 3, 0
- Chloroalkane and chloroalkene degradation: 3, 0
- Methane metabolism: 2, 0
- D-Alanine metabolism: 2, 0
- Lysine degradation: 2, 0
- L-idonate degradation: 2, 0
- Cyanoamino acid metabolism: 2, 0
- Aminobenzoate degradation: 2, 0
- Phenylpropanoid biosynthesis: 2, 0
- Inositol phosphate metabolism: 2, 0
- Lipoic acid metabolism: 2, 0
- superpathway of fatty acid biosynthesis II (plant): 2, 0
- (aminomethyl)phosphonate degradation: 1, 0
- pyruvate fermentation to acetate and lactate I: 1, 0
- superoxide radicals degradation: 1, 0
- Carbon fixation pathways in prokaryotes: 1, 0
- superpathway of chorismate metabolism: 1, 0
- Ubiquinone and other terpenoid-quinone biosynthesis: 1, 0
- beta-alanine biosynthesis II: 1, 0
- choline-O-sulfate degradation: 1, 0
- Carbon fixation in photosynthetic organisms: 1, 0
- Synthesis and degradation of ketone bodies: 1, 0
- succinoglycan biosynthesis: 1, 0
- D-arabinose degradation II: 1, 0
- sedoheptulose bisphosphate bypass: 1, 0
- L-lysine biosynthesis I: 1, 0
- Ascorbate and aldarate metabolism: 1, 0
- L-cysteine degradation III: 1, 0
- Lipopolysaccharide biosynthesis: 1, 0
- lactose degradation II: 1, 0
- Selenocompound metabolism: 1, 0
- Polycyclic aromatic hydrocarbon degradation: 1, 0
- Limonene and pinene degradation: 1, 0
- Biosynthesis of ansamycins: 1, 0
- Caprolactam degradation: 1, 0
- long-chain fatty acid activation: 1, 0
- N-Glycan biosynthesis: 1, 0
- Ether lipid metabolism: 1, 0
- Glycosphingolipid biosynthesis - ganglio series: 1, 0
- UREA CYCLE: 1, 0
- Biosynthesis of unsaturated fatty acids: 1, 0
- superpathway of cytosolic glycolysis (plants), pyruvate dehydrogenase and TCA cycle: 1, 0
- palmitate biosynthesis I (animals and fungi): 1, 0
- superpathway of branched chain amino acid biosynthesis: 1, 0
- superpathway of phospholipid biosynthesis I (bacteria): 1, 0
- Flavone and flavonol biosynthesis: 1, 0
- Drug metabolism - cytochrome P450: 1, 0
- Fluorobenzoate degradation: 1, 0
- sulfide oxidation III (persulfide dioxygenase): 1, 0
- ketogluconate metabolism: 1, 0
- ATP biosynthesis: 1, 0
- L-leucine degradation I: 1, 0

Biomass reaction Biomass_Bacteria: 54.613 H2O + 59.98 ATP + 0.001787 NAD + 4.5e-05 NADH + 0.000335 NADPH + 0.000112 NADP + 0.000168 CoA + 0.01128 NH3 + 0.000223 FAD + 0.000223 Pyridoxal phosphate + 0.000223 S-Adenosyl-L-methionine + 0.000279 Acetyl-CoA + 0.2557 L-Glutamate + 0.000223 Heme + 0.003008 Mn2+ + 0.5953 Glycine + 0.003008 Zn2+ + 0.4991 L-Alanine + 0.2091 GTP + 0.3334 L-Lysine + 0.2342 L-Aspartate + 0.000223 GSH + 0.00376 Sulfate + 0.2874 L-Arginine + 0.1298 CTP + 0.2557 L-Glutamine + 0.2097 L-Serine + 0.000223 TPP + 0.003008 Cu2+ + 0.1493 L-Methionine + 0.1401 UTP + 0.004512 Ca2+ + 0.05523 L-Tryptophan + 0.18 L-Phenylalanine + 0.134 L-Tyrosine + 3.1e-05 Malonyl-CoA + 9.8e-05 Succinyl-CoA + 0.08899 L-Cysteine + 0.000223 Tetrahydrofolate + 0.004512 Cl- + 0.4378 L-Leucine + 0.02481 dATP + 0.03327 Putrescine + 0.0921 L-Histidine + 0.000223 5-10-Methylenetetrahydrofolate + 0.2148 L-Proline + 0.2342 L-Asparagine + 0.003008 Co2+ + 0.4119 L-Valine + 0.2465 L-Threonine + 0.000223 10-Formyltetrahydrofolate + 0.000223 Chorismate + 0.000223 Riboflavin + 0.02561 dGTP + 0.007519 Mg + 0.006744 Spermidine + 0.2823 L-Isoleucine + 0.000223 5-Methyltetrahydrofolate + 0.02561 dCTP + 0.02481 TTP + 0.000223 Siroheme + 5.5e-05 Bactoprenyl diphosphate + 0.006767 Fe2+ + 0.006767 fe3 + 0.001345 two linked disacharide tripeptide murein units (uncrosslinked, middle of chain) + 0.000605 two disacharide linked murein units, tripeptide crosslinked tetrapeptide (A2pm->D-ala) (middle of chain) + 0.005381 two linked disacharide tetrapeptide murein units (uncrosslinked, middle of chain) + 0.005448 two disacharide linked murein units, tetrapeptide corsslinked tetrapeptide (A2pm->D-ala) (middle of chain) + 0.000673 three disacharide linked murein units (tetrapeptide crosslinked tetrapeptide (A2pm->D-ala) & tetrapeptide corsslinked tetrapeptide (A2pm->D-ala)) (middle of chain) => 59.81 ADP + 58.8062 Phosphate + 0.7498 PPi + 59.81 H+ + Biomass